One subsystem of KB1 (AGStecher/OMM12-Resource), a genome-scale metabolic model of Enterococcus faecalis: 6 reactions and 1 gene.

- H2O + NAD + L-Glutamate5-semialdehyde -> 2 H+ + L-Glutamate + NADH in the cytosol. L-Glutamate 5-semialdehyde:NAD+ oxidoreductase (EC 1.2.1.88, 1.5.1.12), encoded by QQR11082_1.
- 2 H2O + NAD + 1-Pyrroline-5-carboxylate -> H+ + L-Glutamate + NADH in the cytosol. (S)-1-pyrroline-5-carboxylate:NAD+ oxidoreductase (EC 1.2.1.88, 1.5.1.12), encoded by QQR11082_1.
- 2 H2O + NADP + 1-Pyrroline-5-carboxylate -> H+ + L-Glutamate + NADPH in the cytosol. (S)-1-pyrroline-5-carboxylate:NADP+ oxidoreductase (EC 1.2.1.88, 1.5.1.12), encoded by QQR11082_1.
- 2 H2O + NAD + 3-Hydroxy-L-1-pyrroline-5-carboxylate <-> H+ + NADH + 4-Hydroxy-L-glutamate in the cytosol. L-1-Pyrroline-3-hydroxy-5-carboxylate:NAD+ oxidoreductase (EC 1.2.1.88, 1.5.1.12), encoded by QQR11082_1.
- 2 H2O + NADP + 3-Hydroxy-L-1-pyrroline-5-carboxylate <-> H+ + NADPH + 4-Hydroxy-L-glutamate in the cytosol. L-1-Pyrroline-3-hydroxy-5-carboxylate:NADP+ oxidoreductase (EC 1.2.1.88, 1.5.1.12), encoded by QQR11082_1.
- 2 H+ + NADH + 4-Hydroxy-L-glutamate <-> H2O + NAD + L-4-Hydroxyglutamatesemialdehyde in the cytosol. L-erythro-4-Hydroxyglutamate:NAD+ oxidoreductase (EC 1.2.1.88, 1.5.1.12), encoded by QQR11082_1.

Subsystem: L-proline degradation I